O-glycan degradation in Campylobacter coli 317 04
Subsystem of AGORA2 Campylobacter coli 317 04, a genome-scale metabolic model of Campylobacter coli 317 04, version 2.01. It holds 4 reactions and 1 gene.

reaction | equation | compartment | EC | gene rule | PMID
GD1b synthase | CMP-N-acetyl-beta-neuraminate(2-) + ganglioside GM1 <=> CMP + GD1b + proton | cytosol | - | CCO71_RS08055 | -
GD2 synthase | N-Acetyl-D-galactosaminyl-1,4-beta-N-acetylneuraminyl-2,3-alpha-D- galactosyl-1,4-beta-D-glucosylceramide + CMP-N-acetyl-beta-neuraminate(2-) <=> CMP + GD2 + proton | cytosol | - | CCO71_RS08055 | -
GQ1 synthase | CMP-N-acetyl-beta-neuraminate(2-) + GT1a <=> CMP + GQ1 + proton | cytosol | - | CCO71_RS08055 | -
GT1b synthase | CMP-N-acetyl-beta-neuraminate(2-) + N-acetylneuraminosyl-D-galactosyl-N-acetyl-D-galactosaminyl-(N-acetylneuraminosyl)-D-galactosyl-D-glucosylceramide dianion <=> CMP + GT1b + proton | cytosol | - | CCO71_RS08055 | -